AGORA2 Staphylococcus aureus A9765: Aminosugar metabolism
Organism: Staphylococcus aureus A9765
13 reactions and 16 genes.

1. N-Acetylneuraminate lyase, EC 4.1.3.3
   N-acetylneuraminate -> N-acetyl-D-mannosamine + Pyruvate  (cytosol)
   Genes: SAPG_RS11585

2. N-Acetyl-D-Mannosamine Kinase, EC 2.7.1.60
   N-acetyl-D-mannosamine + ATP -> N-acetyl-D-mannosamine 6-phosphate(2-) + ADP + proton  (cytosol)
   Genes: SAPG_RS11590

3. N-acetylmannosamine 6-phosphate epimerase, EC 5.1.3.9
   N-acetyl-D-mannosamine 6-phosphate(2-) <-> N-acetyl-D-glucosamine 6-phosphate(2-)  (cytosol)
   Genes: SAPG_RS11600

4. N-Acetylglucosamine-6-Phosphate Deacetylase, EC 3.5.1.25
   N-acetyl-D-glucosamine 6-phosphate(2-) + Water -> Acetate + D-Glucosamine 6-phosphate  (cytosol)
   Genes: SAPG_RS10210

5. Glucosamine-6-Phosphate Deaminase, EC 3.5.99.6
   D-Glucosamine 6-phosphate + Water -> D-Fructose 6-phosphate + Ammonium  (cytosol)
   Genes: SAPG_RS15995

6. Glutamine-Fructose-6-Phosphate Transaminase, EC 2.6.1.16
   D-Fructose 6-phosphate + L-glutamine -> D-Glucosamine 6-phosphate + L-glutamate  (cytosol)
   Genes: 553594.3.2268.peg

7. UDP-N-acetyl-D-glucosamine 2-epimerase (Hydrolysis), EC 3.2.1.183, 5.1.3.14, 5.1.3.7
   Water + UDP-N-acetyl-alpha-D-glucosamine(2-) <-> N-acetyl-D-mannosamine + proton + UDP  (cytosol)
   Genes: SAPG_RS09290 or SAPG_RS12490 or SAPG_RS09335

8. UDP-N-Acetylglucosamine Diphosphorylase, EC 2.7.7.23
   N-Acetyl-D-glucosamine 1-phosphate + proton + UTP -> Diphosphate + UDP-N-acetyl-alpha-D-glucosamine(2-)  (cytosol)
   Genes: 553594.3.2235_5_4.peg

9. UDP-N-acetylglucosamine 2-epimerase, EC 5.1.3.14
   UDP-N-acetyl-alpha-D-glucosamine(2-) <-> UDP-N-acetyl-D-mannosamine  (cytosol)
   Genes: SAPG_RS09290 or SAPG_RS12490 or SAPG_RS09335

10. beta-1,4-N-acetylmannosaminyltransferase, EC 2.4.1.187
   UDP-N-acetyl-D-mannosamine + Undecaprenyl diphospho N-acetyl-glucosamine <-> N-Acetyl-beta-D-mannosaminyl-1,4-N-acetyl-D- glucosaminyldiphosphoundecaprenol + proton + UDP  (cytosol)
   Genes: SAPG_RS09880

11. UDP-N-acetyl-D-mannosamine oxidoreductase, EC 1.1.1.336
   Water + 2 Nicotinamide adenine dinucleotide + UDP-N-acetyl-D-mannosamine -> 3 proton + 2 Nicotinamide adenine dinucleotide - reduced + UDP-N-acetyl-D-mannosaminouronate  (cytosol)
   Genes: SAPG_RS09330

12. UDP-N-Acetylglucosamine 4-Epimerase, EC 5.1.3.7
   UDP-N-acetyl-alpha-D-glucosamine(2-) <-> UDP-N-acetyl-D-galactosamine(2-)  (cytosol)
   Genes: SAPG_RS13780 or SAPG_RS09325

13. UDP-N-acetylglucosamine 1-carboxyvinyltransferase (EC 2.5.1.7)
   Phosphoenolpyruvate + UDP-N-acetyl-alpha-D-glucosamine(2-) <-> hydrogenphosphate + UDP-N-acetyl-3-O-(1-carboxyvinyl)-D-glucosamine  (cytosol)
   Genes: SAPG_RS12435 or SAPG_RS12555

Genes: SAPG_RS11585, SAPG_RS10210, SAPG_RS11600, SAPG_RS11590, SAPG_RS15995, 553594.3.2268.peg, SAPG_RS09880, SAPG_RS09330, SAPG_RS09290, SAPG_RS12490, SAPG_RS09335, SAPG_RS13780, SAPG_RS09325, SAPG_RS12435, SAPG_RS12555, 553594.3.2235_5_4.peg